Fructose and mannose metabolism in Corynebacterium ulcerans 809
Subsystem of Path2Models BMID000000142698, a genome-scale metabolic model of Corynebacterium ulcerans 809. It holds 13 reactions and 12 genes.
The model assigns no subsystems; reactions are grouped by the KEGG pathway of their KEGG reaction, so a group may be only a fragment of its pathway. Arrows are two-way because the pipeline did not curate directions.

reaction | equation | compartment | EC | gene rule | PMID
D-fructose-1,6-bisphosphate D-glyceraldehyde-3-phosphate-lyase (glycerone-phosphate-forming) | D-fructofuranose 1,6-bisphosphate(4-) <=> D-glyceraldehyde 3-phosphate + glycerone phosphate | intracellular | 4.1.2.13 | fbaA | -
D-glyceraldehyde-3-phosphate aldose-ketose-isomerase | glycerone phosphate <=> D-glyceraldehyde 3-phosphate | intracellular | 5.3.1.1 | tpiA | -
D-Fructose 1-phosphate D-glyceraldehyde-3-phosphate-lyase | D-glyceraldehyde + glycerone phosphate <=> D-fructofuranose 1-phosphate(2-) | intracellular | 4.1.2.13 | fbaA | -
Protein-N(pai)-phosphohistidine:sugar N(pai)-phosphotransferase | 2 H(+) + Protein histidine + D-fructofuranose 1-phosphate(2-) <=> beta-D-fructofuranose + Protein N(pi)-phospho-L-histidine | intracellular | 2.7.1.69 | CULC809_RS06850 or CULC809_RS07315 | -
ATP:D-fructose 1-phosphotransferase | H(+) + ADP + D-fructofuranose 1-phosphate(2-) <=> beta-D-fructofuranose + ATP | intracellular | 2.7.1.3 | CULC809_RS06850 or CULC809_RS07315 | -
ATP:D-fructose-1-phosphate 6-phosphotransferase | H(+) + D-fructofuranose 1,6-bisphosphate(4-) + ADP <=> ATP + D-fructofuranose 1-phosphate(2-) | intracellular | 2.7.1.56 | CULC809_RS06845 | -
ATP:D-fructose-6-phosphate 1-phosphotransferase | H(+) + D-fructofuranose 1,6-bisphosphate(4-) + ADP <=> ATP + beta-D-fructofuranose 6-phosphate(2-) | intracellular | 2.7.1.11 | CULC809_RS04740 or glpX | -
D-Fructose-1,6-bisphosphate 1-phosphohydrolase | H2O + D-fructofuranose 1,6-bisphosphate(4-) <=> beta-D-fructofuranose 6-phosphate(2-) + phosphate | intracellular | 3.1.3.11 | glpX or CULC809_RS04740 | -
D-mannose-6-phosphate aldose-ketose-isomerase | beta-D-fructofuranose 6-phosphate(2-) <=> D-mannopyranose 6-phosphate(2-) | intracellular | 5.3.1.8 | manA | -
D-mannose 6-phosphate 1,6-phosphomutase | alpha-D-mannose 1-phosphate(2-) <=> D-mannopyranose 6-phosphate(2-) | intracellular | 5.4.2.8 | CULC809_RS01120 or CULC809_RS02670 or CULC809_RS02865 | -
diphosphate:D-fructose-6-phosphate 1-phosphotransferase | H(+) + D-fructofuranose 1,6-bisphosphate(4-) + phosphate <=> diphosphate(3-) + beta-D-fructofuranose 6-phosphate(2-) | intracellular | 2.7.1.90 | glpX or CULC809_RS04740 | -
GTP:alpha-D-mannose-1-phosphate guanylyltransferase | H(+) + GTP + alpha-D-mannose 1-phosphate(2-) <=> diphosphate(3-) + GDP-alpha-D-mannose | intracellular | 2.7.7.13 | manB | -
GDP:D-mannose-1-phosphate guanylyltransferase | H(+) + GDP-alpha-D-mannose + phosphate <=> H(+) + GDP(2-) + alpha-D-mannose 1-phosphate(2-) | intracellular | 2.7.7.22 | manB | -

Genes: fbaA, tpiA, CULC809_RS04740, glpX, CULC809_RS06850, CULC809_RS07315, manA, CULC809_RS01120, CULC809_RS02670, CULC809_RS02865, manB, CULC809_RS06845